Cardiolipin Biosynthesis CL(a-15:0/18:0/20:0/i-21:0) (SMP0239781)

Organism: Homo sapiens
Category: Metabolite Pathway / Metabolic

Description:
Cardiolipin (CL) is an important component of the inner mitochondrial membrane where it constitutes about 20% of the total lipid composition. It is essential for the optimal function of numerous enzymes that are involved in mitochondrial energy metabolism (Wikipedia). Cardiolipin biosynthesis occurs mainly in the mitochondria, but there also exists an alternative synthesis route for CDP-diacylglycerol that takes place in the endoplasmic reticulum. This second route may supplement this pathway. All membrane-localized enzymes are coloured dark green in the image. First, dihydroxyacetone phosphate (or glycerone phosphate) from glycolysis is used by the cytosolic enzyme glycerol-3-phosphate dehydrogenase [NAD(+)] to synthesize sn-glycerol 3-phosphate. Second, the mitochondrial outer membrane enzyme glycerol-3-phosphate acyltransferase esterifies an acyl-group to the sn-1 position of sn-glycerol 3-phosphate to form 1-acyl-sn-glycerol 3-phosphate (lysophosphatidic acid or LPA). Third, the enzyme 1-acyl-sn-glycerol-3-phosphate acyltransferase converts LPA into phosphatidic acid (PA or 1,2-diacyl-sn-glycerol 3-phosphate) by esterifying an acyl-group to the sn-2 position of the glycerol backbone. PA is then transferred to the inner mitochondrial membrane to continue cardiolipin synthesis. Fourth, magnesium-dependent phosphatidate cytidylyltransferase catalyzes the conversion of PA into CDP-diacylglycerol. Fifth, CDP-diacylglycerol--glycerol-3-phosphate 3-phosphatidyltransferase synthesizes phosphatidylglycerophosphate (PGP). Sixth, phosphatidylglycerophosphatase and protein-tyrosine phosphatase dephosphorylates PGP to form phosphatidylglycerol (PG). Last, cardiolipin synthase catalyzes the synthesis of cardiolipin by transferring a phosphatidyl group from a second CDP-diacylglycerol to PG. It requires a divalent metal cation cofactor.

Reactions among these elements:
1. Dihydroxyacetone phosphate + NADH => Glycerol 3-phosphate + NAD; catalyst: Glycerol-3-phosphate dehydrogenase [NAD(+)], cytoplasmic (GPD1)

Proteins:
Glycerol-3-phosphate dehydrogenase [NAD(+)], cytoplasmic (GPD1, P21695); 1-Acyl-sn-glycerol-3-phosphate acyltransferase epsilon (AGPAT5, Q9NUQ2); Phosphatidate cytidylyltransferase 2 (CDS2, O95674); CDP-diacylglycerol--glycerol-3-phosphate 3-phosphatidyltransferase, mitochondrial (PGS1, Q32NB8); Phosphatidylglycerophosphatase and protein-tyrosine phosphatase 1 (PTPMT1, Q8WUK0); Cardiolipin synthase (CRLS1, Q9UJA2); Glycerol-3-phosphate acyltransferase

Genes in the diagram:
GPAM

Metabolites:
Anteisopentadecanoyl-CoA; Coenzyme A; Cytidine monophosphate; Cytidine triphosphate; Dihydroxyacetone phosphate; Glycerol 3-phosphate; Hydrogen Ion; NAD; NADH; PG(16:0/16:0); Phosphate; Pyrophosphate; Stearoyl-CoA; Water

References:
PMID 16678169, PMID 21173190, PMID 22409430, PMID 18238778, PMID 16460752, PMID 24549054, PMID 7772607, PMID 14702039, PMID 17974005